AGORA2 Staphylococcus aureus subsp aureus CIGC93: Fructose and mannose metabolism
Organism: Staphylococcus aureus subsp aureus CIGC93
6 reactions and 6 genes.

- D-Fructose 1-phosphate ⇌ Dihydroxyacetone phosphate + D-Glyceraldehyde in the cytosol. D-Fructose 1-Phosphate D-Glyceraldehyde-3-Phosphate-Lyase (EC 4.1.2.13), encoded by DH42_RS14375.
- ATP + D-Mannose → ADP + H+ + D-Mannose 6-phosphate in the cytosol. Hexokinase (D-Mannose:ATP) (EC 2.7.1.1, 2.7.1.7), no gene assigned.
- D-Mannose 6-phosphate ⇌ D-Fructose 6-phosphate in the cytosol. Mannose-6-Phosphate Isomerase (EC 5.3.1.8), encoded by DH42_RS04655 or DH42_RS14465.
- D-Mannitol 1-phosphate + NAD+ ⇌ D-Fructose 6-phosphate + H+ + NADH in the cytosol. mannitol-1-phosphate 5-dehydrogenase (EC 1.1.1.17), encoded by DH42_RS14525.
- D-Mannose 1-phosphate ⇌ D-Mannose 6-phosphate in the cytosol. Phosphomannomutase (EC 5.4.2.8), encoded by DH42_RS16125.
- ATP + D-Fructose → ADP + D-Fructose 6-phosphate + H+ in the cytosol. Hexokinase (D-Fructose:ATP) (EC 2.7.1.1, 2.7.1.4), encoded by DH42_RS13935.